Histidine metabolism in Streptococcus gordonii
Subsystem of 1302.83 (emmamglass/PATHGENN), a genome-scale metabolic model of Streptococcus gordonii. It holds 15 reactions and 17 genes.
The model file names no subsystems; reactions are grouped by the subsystem or pathway that their identifiers have in BiGG, VMH, KEGG or MetaCyc, so a group may be only a fragment of its pathway.
Identifiers like sgo:SGO_1409 are KEGG genes, often of other species, which seem to stand in for this genome's matching genes.

1. Phosphoribosyladenosine Triphosphate:Pyrophosphate Phosphoribosyltransferase, EC 2.4.2.17
   ATP + PRPP -> Phosphoribosyl-ATP + PPi + H+  (cytosol)
   Genes: sgo:SGO_1409 or ssa:SSA_1448

2. Phosphoribosyl-Atp Pyrophosphatase, EC 3.6.1.31
   H2O + Phosphoribosyl-ATP -> PPi + 2 H+ + Phosphoribosyl-AMP  (cytosol)
   Genes: sgo:SGO_1402

3. 1-(5-phospho-D-ribosyl)-AMP 1,6-hydrolase, EC 3.5.4.19
   Phosphoribosyl-AMP + H2O <-> phosphoribosylformiminoaicar-phosphate  (cytosol)
   Genes: ssa:SSA_1441

4. 1-(5-Phosphoribosyl)-5-[(5-Phosphoribosylamino)Methylideneamino]Imidazole-4-Carboxamide Ketol-Isomerase, EC 5.3.1.16
   phosphoribosylformiminoaicar-phosphate <-> phosphoribulosylformimino-AICAR-phosphate  (cytosol)
   Genes: ssa:SSA_1443

5. GLUTAMIDOTRANS-RXN, EC 2.4.2.-, 4.1.3.-, 4.3.2.10
   phosphoribulosylformimino-AICAR-phosphate + L-Glutamine -> D-erythro-imidazol-glycerol-phosphate + L-Glutamate + H+ + AICAR  (cytosol)
   Genes: sgo:SGO_1404 or ssa:SSA_1444

6. 5-Amino-2-oxopentanoate:2-oxoglutarate aminotransferase, EC 2.6.1.9
   imidazole acetol-phosphate + L-Glutamate <-> L-histidinol-phosphate + 2-Oxoglutarate  (cytosol)
   Genes: sgo:SGO_1411

7. HISTIDPHOS-RXN, EC 3.1.3.15
   H2O + L-histidinol-phosphate -> Phosphate + L-Histidinol  (cytosol)
   Genes: sgo:SGO_1401

8. Histidinol dehydrogenase, EC 1.1.1.23
   L-Histidinol + NAD <-> NADH + H+ + L-Histidinal  (cytosol)
   Genes: ssa:SSA_1446

9. Histidinal dehydrogenase, EC 1.1.1.23
   L-Histidinal + H2O + NAD <-> NADH + 2 H+ + L-Histidine  (cytosol)
   Genes: ssa:SSA_1446

10. L-Histidine Ammonia-Lyase (Urocanate-Forming), EC 4.3.1.3
   L-Histidine -> Urocanate + NH3  (cytosol)
   Genes: sgo:SGO_1811

11. 4,5-Dihydro-4-oxo-5-imidazolepropanoate hydro-lyase, EC 4.2.1.49
   4-Imidazolone-5-propanoate <-> H2O + Urocanate  (cytosol)
   Genes: sgo:SGO_1805

12. 5-Formiminotetrahydrofolate:L-glutamate N-formiminotransferase, EC 2.1.2.5
   5-Formiminotetrahydrofolate + L-Glutamate <-> N-Formimino-L-glutamate + Tetrahydrofolate  (cytosol)
   Genes: acf:AciM339_1462 or ssa:SSA_0434

13. N-Formimino-L-glutamate formiminohydrolase, EC 3.5.3.8
   Formamide + L-Glutamate -> N-Formimino-L-glutamate + H2O  (cytosol)
   Genes: sgo:SGO_1813

14. D-erythro-1-(Imidazol-4-yl)glycerol 3-phosphate hydro-lyase, EC 4.2.1.19
   D-erythro-imidazol-glycerol-phosphate -> H2O + imidazole acetol-phosphate  (cytosol)
   Genes: ssa:SSA_1445

15. 4-imidazolone-5-propanoate amidohydrolase, EC 3.5.2.7
   H2O + 4-Imidazolone-5-propanoate -> N-Formimino-L-glutamate  (cytosol)
   Genes: sgo:SGO_1804